ppGpp biosynthesis in an organism or community that the file does not name
Subsystem of IAI1 (AuReMe/MeneVal), a genome-scale metabolic model of an organism or community that the file does not name. It holds 6 reactions and 4 genes.

reaction | equation | compartment | EC | gene rule | PMID
multifunctional nucleoside diphosphate kinase and apyrimidinic endonuclease and 3'-phosphodiesterase | GDP + ATP → ADP + GTP | cytosol | - | ECIAI1_2570 | -
(p)ppGpp synthetase I/GTP pyrophosphokinase | ATP + GDP → AMP + ppGpp + H+ | cytosol | - | (ECIAI1_3822) or (ECIAI1_2892) | -
bifunctional (p)ppGpp synthetase II and guanosine-3',5'-bis pyrophosphate 3'-pyrophosphohydrolase | ppGpp + H2O → diphosphate + GDP | cytosol | - | ECIAI1_3822 | -
(p)ppGpp synthetase I/GTP pyrophosphokinase | ATP + GTP → pppGpp + AMP + H+ | cytosol | - | (ECIAI1_2892) or (ECIAI1_3822) | -
guanosine pentaphosphatase/exopolyphosphatase | H2O + pppGpp → ppGpp + H+ + phosphate | cytosol | - | ECIAI1_3965 | -
bifunctional (p)ppGpp synthetase II and guanosine-3',5'-bis pyrophosphate 3'-pyrophosphohydrolase | H2O + pppGpp → GTP + diphosphate | cytosol | - | ECIAI1_3822 | -

Genes: ECIAI1_2570, ECIAI1_3822, ECIAI1_2892, ECIAI1_3965